Pathway: Metabolic pathways - Candidatus Sulfurimonas baltica (part 5 of 5)
KEGG pathway sbal01100
Organism: Candidatus Sulfurimonas baltica (Prokaryotes > Bacteria > Campylobacterota > Sulfurimonas)
Derived from the reference map by orthology, which does not show that the pathway is active here.

[Further reactions]
- dAMP <=> Deoxyadenosine. dAMP + H2O <=> Deoxyadenosine + Orthophosphate (R02088, EC 3.1.3.5). Catalysed by 5'/3'-nucleotidase: surE.
- ATP <=> dATP. ATP + Formate <=> dATP + CO2 + H2O (R11634, EC 1.1.98.6). Catalysed by ribonucleoside-triphosphate reductase (formate): HUE88_07025.
- Methanethiol <=> Dimethyl sulfide. S-Adenosyl-L-methionine + Methanethiol <=> S-Adenosyl-L-homocysteine + Dimethyl sulfide (R11546, EC 2.1.1.334). Catalysed by methanethiol S-methyltransferase: HUE88_06550.
- 1-(5'-Phosphoribosyl)-5-amino-4-imidazolecarboxamide <=> 5-Amino-4-imidazolecarboxyamide. 1-(5'-Phosphoribosyl)-5-amino-4-imidazolecarboxamide + Diphosphate <=> 5-Amino-4-imidazolecarboxyamide + 5-Phospho-alpha-D-ribose 1-diphosphate (R04378, EC 2.4.2.7). Catalysed by adenine phosphoribosyltransferase: HUE88_05245.
- Dimethylallyl diphosphate <=> tRNA containing 6-isopentenyladenosine. Dimethylallyl diphosphate + tRNA adenine <=> Diphosphate + tRNA containing 6-isopentenyladenosine (R01122, EC 2.5.1.75). Catalysed by tRNA dimethylallyltransferase: miaA (HUE88_01295).
- 2-Oxobutanoate <=> Propanoyl-CoA. 2 Oxidized ferredoxin + 2-Oxobutanoate + CoA <=> 2 Reduced ferredoxin + Propanoyl-CoA + CO2 + 2 H+ (R01199, EC 1.2.7.1). Catalysed by pyruvate ferredoxin oxidoreductase alpha subunit: HUE88_12590; pyruvate ferredoxin oxidoreductase beta subunit: HUE88_12585; pyruvate ferredoxin oxidoreductase delta subunit: HUE88_12595; pyruvate ferredoxin oxidoreductase gamma subunit: HUE88_12600.
- D-Fructose 1-phosphate <=> Glycerone phosphate. D-Fructose 1-phosphate <=> Glycerone phosphate + D-Glyceraldehyde (R02568, EC 4.1.2.13). Catalysed by fructose-bisphosphate aldolase, class II: fbaA.
- CTP <=> CMP. CTP + H2O <=> CMP + Diphosphate (R00515, EC 3.6.1.-). Catalysed by nucleoside triphosphate pyrophosphatase: maf (HUE88_12270).
- CMP <=> Cytidine. CMP + H2O <=> Cytidine + Orthophosphate (R00511, EC 3.1.3.5). Catalysed by 5'/3'-nucleotidase: surE.
- Cytidine <=> Cytosine. Cytidine + Orthophosphate <=> Cytosine + alpha-D-Ribose 1-phosphate (R02296, EC 2.4.2.2). Catalysed by purine/pyrimidine-nucleoside phosphorylase: HUE88_13720.
- dUMP <=> dCMP. dCMP + H2O <=> dUMP + Ammonia (R01663, EC 3.5.4.12). Catalysed by dCMP deaminase: HUE88_00690.
- dUTP <=> UTP. UTP + Formate <=> dUTP + CO2 + H2O (R11635, EC 1.1.98.6). Catalysed by ribonucleoside-triphosphate reductase (formate): HUE88_07025.
- CTP <=> dCTP. CTP + Formate <=> dCTP + CO2 + H2O (R11636, EC 1.1.98.6). Catalysed by ribonucleoside-triphosphate reductase (formate): HUE88_07025.
- Glutaconyl-1-CoA <=> Crotonoyl-CoA. Glutaconyl-1-CoA <=> Crotonoyl-CoA + CO2 (R03028, EC 1.3.8.6, 7.2.4.5). Catalysed by carboxybiotin decarboxylase: HUE88_04395.
- L-Serine <=> 5,10-Methylenetetrahydromethanopterin. L-Serine + 5,6,7,8-Tetrahydromethanopterin <=> 5,10-Methylenetetrahydromethanopterin + Glycine + H2O (R09099, EC 2.1.2.1). Catalysed by glycine hydroxymethyltransferase: HUE88_04160.
- N-Acetyl-D-glucosamine <=> N-Acetyl-alpha-D-glucosamine 1-phosphate. N-Acetyl-D-glucosamine + ATP <=> N-Acetyl-alpha-D-glucosamine 1-phosphate + ADP (R08968, EC 2.7.1.162, 2.7.1.-). Catalysed by N-acetylmuramate 1-kinase: HUE88_13570.
- Chitobiose <=> N-Acetyl-D-glucosamine. Chitobiose + H2O <=> 2 N-Acetyl-D-glucosamine (R00022, EC 3.2.1.52). Catalysed by beta-N-acetylhexosaminidase: HUE88_13555.
- Uroporphyrinogen I <=> Coproporphyrinogen I. Uroporphyrinogen I <=> Coproporphyrinogen I + 4 CO2 (R04972, EC 4.1.1.37). Catalysed by uroporphyrinogen decarboxylase: HUE88_09335.
- Hydroxyproline <=> L-1-Pyrroline-3-hydroxy-5-carboxylate. Hydroxyproline + NAD+ <=> L-1-Pyrroline-3-hydroxy-5-carboxylate + NADH + H+ (R03291, EC 1.5.1.2). Catalysed by pyrroline-5-carboxylate reductase: HUE88_08355.
- Hydroxyproline <=> L-1-Pyrroline-3-hydroxy-5-carboxylate. Hydroxyproline + NADP+ <=> L-1-Pyrroline-3-hydroxy-5-carboxylate + NADPH + H+ (R03293, EC 1.5.1.2). Catalysed by pyrroline-5-carboxylate reductase: HUE88_08355.
- alpha-D-Ribose 1-phosphate <=> D-Ribose 5-phosphate (R01057, EC 5.4.2.2). Catalysed by phosphoglucomutase: HUE88_01580; phosphomannomutase / phosphoglucomutase: HUE88_09445.
- UMP <=> UTP. UTP + H2O <=> UMP + Diphosphate (R00662, EC 3.6.1.-). Catalysed by nucleoside triphosphate pyrophosphatase: maf; UTP pyrophosphatase: HUE88_00595.
- UMP <=> Uridine. UMP + H2O <=> Uridine + Orthophosphate (R00963, EC 3.1.3.5). Catalysed by 5'/3'-nucleotidase: surE.
- Thiamin diphosphate <=> Thiamin triphosphate. Thiamin diphosphate + ADP <=> Thiamin triphosphate + AMP (R11319, EC 2.7.4.3). Catalysed by adenylate kinase: HUE88_06570, adk.
- 2-Polyprenyl-6-methoxy-1,4-benzoquinone <=> 2-Polyprenyl-3-methyl-6-methoxy-1,4-benzoquinone. 2-Polyprenyl-6-methoxy-1,4-benzoquinone + S-Adenosyl-L-methionine <=> 2-Polyprenyl-3-methyl-6-methoxy-1,4-benzoquinone + S-Adenosyl-L-homocysteine (R08774). Catalysed by demethylmenaquinone methyltransferase / 2-methoxy-6-polyprenyl-1,4-benzoquinol methylase: ubiE.
- meso-2,6-Diaminoheptanedioate <=> UDP-N-acetylmuramoyl-L-alanyl-gamma-D-glutamyl-meso-2,6-diaminopimelate. ATP + UDP-N-acetylmuramoyl-L-alanyl-D-glutamate + meso-2,6-Diaminoheptanedioate <=> ADP + Orthophosphate + UDP-N-acetylmuramoyl-L-alanyl-gamma-D-glutamyl-meso-2,6-diaminopimelate (R02788, EC 6.3.2.13). Catalysed by UDP-N-acetylmuramoyl-L-alanyl-D-glutamate--2,6-diaminopimelate ligase: HUE88_11580.
- UDP-N-acetylmuramoyl-L-alanyl-gamma-D-glutamyl-meso-2,6-diaminopimelate <=> UDP-N-acetylmuramoyl-L-alanyl-D-glutamyl-6-carboxy-L-lysyl-D-alanyl-D-alanine. ATP + UDP-N-acetylmuramoyl-L-alanyl-gamma-D-glutamyl-meso-2,6-diaminopimelate + D-Alanyl-D-alanine <=> ADP + Orthophosphate + UDP-N-acetylmuramoyl-L-alanyl-D-glutamyl-6-carboxy-L-lysyl-D-alanyl-D-alanine (R04617, EC 6.3.2.10). Catalysed by UDP-N-acetylmuramoyl-tripeptide--D-alanyl-D-alanine ligase: HUE88_04680.
- UDP-N-acetylmuramoyl-L-alanyl-D-glutamyl-6-carboxy-L-lysyl-D-alanyl-D-alanine <=> Undecaprenyl-diphospho-N-acetylmuramoyl-L-alanyl-D-glutamyl-meso-2,6-diaminopimeloyl-D-alanyl-D-alanine. UDP-N-acetylmuramoyl-L-alanyl-D-glutamyl-6-carboxy-L-lysyl-D-alanyl-D-alanine + di-trans,poly-cis-Undecaprenyl phosphate <=> UMP + Undecaprenyl-diphospho-N-acetylmuramoyl-L-alanyl-D-glutamyl-meso-2,6-diaminopimeloyl-D-alanyl-D-alanine (R05630, EC 2.7.8.13). Catalysed by phospho-N-acetylmuramoyl-pentapeptide-transferase: HUE88_02185.
- Undecaprenyl-diphospho-N-acetylmuramoyl-L-alanyl-D-glutamyl-meso-2,6-diaminopimeloyl-D-alanyl-D-alanine <=> Undecaprenyl-diphospho-N-acetylmuramoyl-(N-acetylglucosamine)-L-alanyl-D-glutamyl-meso-2,6-diaminopimeloyl-D-alanyl-D-alanine. Undecaprenyl-diphospho-N-acetylmuramoyl-L-alanyl-D-glutamyl-meso-2,6-diaminopimeloyl-D-alanyl-D-alanine + UDP-N-acetyl-alpha-D-glucosamine <=> Undecaprenyl-diphospho-N-acetylmuramoyl-(N-acetylglucosamine)-L-alanyl-D-glutamyl-meso-2,6-diaminopimeloyl-D-alanyl-D-alanine + UDP (R05032, EC 2.4.1.227). Catalysed by UDP-N-acetylglucosamine--N-acetylmuramyl-(pentapeptide) pyrophosphoryl-undecaprenol N-acetylglucosamine transferase: murG (HUE88_01325).
- 3-Indoleacetonitrile <=> Indole-3-acetate. 3-Indoleacetonitrile + 2 H2O <=> Indole-3-acetate + Ammonia (R03093, EC 3.5.5.1). Catalysed by nitrilase: HUE88_08500.
- Nicotinate D-ribonucleotide <=> Nicotinate D-ribonucleoside. Nicotinate D-ribonucleotide + H2O <=> Nicotinate D-ribonucleoside + Orthophosphate (R03346, EC 3.1.3.5). Catalysed by 5'/3'-nucleotidase: surE.
- NAD+ <=> NADP+. ATP + NAD+ <=> ADP + NADP+ (R00104, EC 2.7.1.23). Catalysed by NAD+ kinase: HUE88_06555.
- NAD+ <=> Nicotinamide. NAD+ + Histone N6-acetyl-L-lysine + H2O <=> Nicotinamide + Histone-L-lysine + O-Acetyl-ADP-ribose + H+ (R10633, EC 2.3.1.286). Catalysed by NAD-dependent protein deacetylase/lipoamidase: HUE88_07650.
- NAD+ <=> Nicotinamide. NAD+ + Protein N6-acetyl-L-lysine + H2O <=> Nicotinamide + Protein lysine + O-Acetyl-ADP-ribose + H+ (R10634, EC 2.3.1.286). Catalysed by NAD-dependent protein deacetylase/lipoamidase: HUE88_07650.
- dGDP <=> dGTP. dGTP + Pyruvate <=> dGDP + Phosphoenolpyruvate (R01858, EC 2.7.1.40). Catalysed by pyruvate kinase: pyk.
- dGDP <=> dGMP. ATP + dGMP <=> ADP + dGDP (R02090, EC 2.7.4.8). Catalysed by guanylate kinase: gmk.
- L-Alanine <=> Pyruvate. L-Alanine + NAD+ + H2O <=> Pyruvate + Ammonia + NADH + H+ (R00396, EC 1.4.1.1). Catalysed by alanine dehydrogenase: ald (HUE88_04215).
- L-Alanine <=> D-Alanine (R00401, EC 5.1.1.1). Catalysed by alanine racemase: HUE88_11165.
- Formate <=> CO2. Formate + NAD+ <=> H+ + CO2 + NADH (R00519, EC 1.17.1.9). Catalysed by formate dehydrogenase major subunit: HUE88_08210, HUE88_12405; formate dehydrogenase iron-sulfur subunit: HUE88_08205; formate dehydrogenase subunit gamma: HUE88_08200.
- Indole <=> L-Tryptophan. L-Serine + Indole <=> L-Tryptophan + H2O (R00674, EC 4.2.1.20). Catalysed by tryptophan synthase alpha chain: trpA; tryptophan synthase beta chain: trpB.
- O-Phospho-L-serine <=> L-Cysteine. O-Phospho-L-serine + Hydrogen sulfide <=> L-Cysteine + Orthophosphate (R07274, EC 2.5.1.47). Catalysed by cysteine synthase: cysK.
- Thymine <=> Thymidine. Thymidine + Orthophosphate <=> Thymine + 2-Deoxy-D-ribose 1-phosphate (R01570, EC 2.4.2.2). Catalysed by purine/pyrimidine-nucleoside phosphorylase: HUE88_13720.
- dTTP <=> dTMP. dTTP + H2O <=> dTMP + Diphosphate (R11323, EC 3.6.1.-). Catalysed by nucleoside triphosphate pyrophosphatase: maf.
- Thymidine <=> dTMP. dTMP + H2O <=> Thymidine + Orthophosphate (R01569, EC 3.1.3.5). Catalysed by 5'/3'-nucleotidase: surE.
- 7,8-Diaminononanoate <=> 8-Amino-7-(carboxyamino)nonanoate. 7,8-Diaminononanoate + CO2 <=> 8-Amino-7-(carboxyamino)nonanoate (R12933, EC 6.3.3.3). Catalysed by dethiobiotin synthetase: bioD.
- Biotin <=> Biotinyl-5'-AMP. ATP + Biotin <=> Diphosphate + Biotinyl-5'-AMP (R01074, EC 6.3.4.15). Catalysed by BirA family transcriptional regulator, biotin operon repressor / biotin---[acetyl-CoA-carboxylase] ligase: HUE88_03635.
- Biotinyl-5'-AMP <=> Holo-[carboxylase]. Biotinyl-5'-AMP + Apo-[carboxylase] <=> AMP + Holo-[carboxylase] (R05145, EC 6.3.4.15). Catalysed by BirA family transcriptional regulator, biotin operon repressor / biotin---[acetyl-CoA-carboxylase] ligase: HUE88_03635.
- HCO3- <=> CO2. HCO3- + H+ <=> CO2 + H2O (R10092, EC 4.2.1.1). Catalysed by carbonic anhydrase: HUE88_00715; carbonic anhydrase: HUE88_06990; carbonic anhydrase: HUE88_02255.
- Maltose <=> D-Glucose. Amylose + n D-Glucose <=> n Maltose (R05196, EC 2.4.1.25). Catalysed by 4-alpha-glucanotransferase: HUE88_11950.
- Reduced FMN <=> Prenylated FMNH2. Dimethylallyl phosphate + Reduced FMN <=> Prenylated FMNH2 + Orthophosphate (R11225, EC 2.5.1.129). Catalysed by flavin prenyltransferase: HUE88_06220.
- Molybdoenzyme molybdenum cofactor <=> Guanylyl molybdenum cofactor. Molybdoenzyme molybdenum cofactor + GTP <=> Guanylyl molybdenum cofactor + Diphosphate (R11581, EC 2.7.7.77). Catalysed by molybdenum cofactor guanylyltransferase: mobA (HUE88_13290).
- Propanoate <=> Propanoyl-CoA. ATP + Propanoate + CoA <=> AMP + Diphosphate + Propanoyl-CoA (R00925, EC 6.2.1.1). Catalysed by acetyl-CoA synthetase: acs, acsA.
- Propanoate <=> Propanoyl phosphate. ATP + Propanoate <=> ADP + Propanoyl phosphate (R01353, EC 2.7.2.1). Catalysed by acetate kinase: HUE88_02690.
- D-Tagatose 6-phosphate <=> D-Tagatose 1,6-bisphosphate. D-Tagatose 6-phosphate + ATP <=> D-Tagatose 1,6-bisphosphate + ADP (R03236, EC 2.7.1.11). Catalysed by 6-phosphofructokinase 1: HUE88_11970.
- D-Tagatose 6-phosphate <=> D-Tagatose 1,6-bisphosphate. CTP + D-Tagatose 6-phosphate <=> CDP + D-Tagatose 1,6-bisphosphate (R03237, EC 2.7.1.11). Catalysed by 6-phosphofructokinase 1: HUE88_11970.
- D-Tagatose 6-phosphate <=> D-Tagatose 1,6-bisphosphate. UTP + D-Tagatose 6-phosphate <=> UDP + D-Tagatose 1,6-bisphosphate (R03238, EC 2.7.1.11). Catalysed by 6-phosphofructokinase 1: HUE88_11970.
- D-Tagatose 6-phosphate <=> D-Tagatose 1,6-bisphosphate. ITP + D-Tagatose 6-phosphate <=> IDP + D-Tagatose 1,6-bisphosphate (R03239, EC 2.7.1.11). Catalysed by 6-phosphofructokinase 1: HUE88_11970.
- Agmatine <=> N-Carbamoylputrescine. Agmatine + H2O <=> N-Carbamoylputrescine + Ammonia (R01416, EC 3.5.3.12). Catalysed by agmatine deiminase: HUE88_11170.
- N-Carbamoylputrescine <=> Putrescine. N-Carbamoylputrescine + H2O <=> Putrescine + CO2 + Ammonia (R01152, EC 3.5.1.53). Catalysed by N-carbamoylputrescine amidase: aguB (HUE88_01170).
- Agmatine <=> N1-[(S)-3-amino-3-carboxypropyl]agmatine. N1-[(S)-3-amino-3-carboxypropyl]agmatine + NADP+ + H2O <=> Agmatine + L-Aspartate 4-semialdehyde + NADPH + H+ (R13291, EC 1.5.1.55). Catalysed by carboxyaminopropylagmatine dehydrogenase: HUE88_05060.
- N1-[(S)-3-amino-3-carboxypropyl]agmatine <=> N1-(3-Aminopropyl)agmatine. N1-[(S)-3-amino-3-carboxypropyl]agmatine <=> N1-(3-Aminopropyl)agmatine + CO2 (R13284, EC 4.1.1.127). Catalysed by carboxyaminopropylagmatine decarboxylase: nspC (HUE88_05070).
- 3'-Phosphoadenylyl sulfate <=> Adenylyl sulfate. 3'-Phosphoadenylyl sulfate + H2O <=> Adenylyl sulfate + Orthophosphate (R00508, EC 3.1.3.7). Catalysed by 3'(2'), 5'-bisphosphate nucleotidase: HUE88_05965; bifunctional oligoribonuclease and PAP phosphatase NrnA: HUE88_09070.
- sn-Glycerol 3-phosphate <=> Glycerone phosphate. sn-Glycerol 3-phosphate + NAD+ <=> Glycerone phosphate + NADH + H+ (R00842, EC 1.1.1.94). Catalysed by glycerol-3-phosphate dehydrogenase (NAD(P)+): HUE88_03995.
- sn-Glycerol 3-phosphate <=> Glycerone phosphate. sn-Glycerol 3-phosphate + NADP+ <=> Glycerone phosphate + NADPH + H+ (R00844, EC 1.1.1.94). Catalysed by glycerol-3-phosphate dehydrogenase (NAD(P)+): HUE88_03995.
- sn-Glycerol 3-phosphate <=> 1-Acyl-sn-glycerol 3-phosphate. Acyl phosphate + sn-Glycerol 3-phosphate <=> 1-Acyl-sn-glycerol 3-phosphate + Orthophosphate (R12241, EC 2.3.1.275). Catalysed by acyl phosphate:glycerol-3-phosphate acyltransferase: plsY (HUE88_09095).
- 1-Organyl-2-lyso-sn-glycero-3-phosphocholine <=> 1-Radyl-2-acyl-sn-glycero-3-phosphocholine. 1-Radyl-2-acyl-sn-glycero-3-phosphocholine + H2O <=> 1-Organyl-2-lyso-sn-glycero-3-phosphocholine + Carboxylate (R07387, EC 3.1.1.4). Catalysed by phospholipase A1/A2: HUE88_00095.
- 1,2-Diacyl-sn-glycerol <=> Phosphatidate. ATP + 1,2-Diacyl-sn-glycerol <=> ADP + Phosphatidate (R02240, EC 2.7.1.107). Catalysed by diacylglycerol kinase (ATP): HUE88_01300.
- CDP-diacylglycerol <=> Phosphatidylglycerophosphate. CDP-diacylglycerol + sn-Glycerol 3-phosphate <=> CMP + Phosphatidylglycerophosphate (R01801, EC 2.7.8.5). Catalysed by CDP-diacylglycerol---glycerol-3-phosphate 3-phosphatidyltransferase: pgsA (HUE88_06975).
- Phosphatidylglycerophosphate <=> Phosphatidylglycerol. Phosphatidylglycerophosphate + H2O <=> Phosphatidylglycerol + Orthophosphate (R02029, EC 3.1.3.27). Catalysed by phosphatidylglycerophosphatase A: HUE88_02880.
- Cardiolipin <=> Phosphatidylglycerol. 2 Phosphatidylglycerol <=> Cardiolipin + Glycerol (R07390, EC 2.7.8.-). Catalysed by cardiolipin synthase A/B: HUE88_06850.
- D-Glucose 6-phosphate <=> D-Fructose 6-phosphate (R00771, EC 5.3.1.9). Catalysed by glucose-6-phosphate isomerase: HUE88_02970, HUE88_11980.
- Cys-Gly <=> Glycine + L-Cysteine. Cys-Gly + H2O <=> L-Cysteine + Glycine (R00899, EC 3.4.11.1, 3.4.11.2). Catalysed by leucyl aminopeptidase: HUE88_05230; aminopeptidase N: pepN (HUE88_09435).
- R-S-Cysteinylglycine <=> S-Substituted L-cysteine. R-S-Cysteinylglycine + H2O <=> S-Substituted L-cysteine + Glycine (R04951, EC 3.4.11.1, 3.4.11.2). Catalysed by leucyl aminopeptidase: HUE88_05230; aminopeptidase N: pepN.
- L-Fuculose 1-phosphate <=> Glycerone phosphate. L-Fuculose 1-phosphate <=> Glycerone phosphate + (S)-Lactaldehyde (R02262, EC 4.1.2.17). Catalysed by L-fuculose-phosphate aldolase: HUE88_04105.
- Nitroalkane <=> Nitrite. Ethylnitronate + Oxygen + Reduced FMN <=> Acetaldehyde + Nitrite + FMN + H2O (R00025, EC 1.13.12.16). Catalysed by nitronate monooxygenase: HUE88_08785.
- L-Asparagine <=> L-Aspartate. L-Asparagine + H2O <=> L-Aspartate + Ammonia (R00485, EC 3.5.1.1). Catalysed by L-asparaginase: HUE88_09950.
- Nitrile <=> Ammonia. Nitrile + 2 H2O <=> Carboxylate + Ammonia (R00540, EC 3.5.5.1). Catalysed by nitrilase: HUE88_08500.
- L-Asparagine <=> L-Aspartate. ATP + L-Aspartate + L-Glutamine + H2O <=> AMP + Diphosphate + L-Asparagine + L-Glutamate (R00578, EC 6.3.5.4). Catalysed by asparagine synthase (glutamine-hydrolysing): asnB (HUE88_00720).
- ITP <=> IMP. ITP + H2O <=> IMP + Diphosphate (R00720, EC 3.6.1.66). Catalysed by XTP/dITP diphosphohydrolase: rdgB.
- ITP <=> IDP. ATP + IDP <=> ADP + ITP (R00722, EC 2.7.4.6). Catalysed by nucleoside-diphosphate kinase: ndk.
- O-Acetyl-L-homoserine <=> L-Homocysteine. O-Acetyl-L-homoserine + Hydrogen sulfide <=> L-Homocysteine + Acetate (R01287, EC 2.5.1.49). Catalysed by O-acetylhomoserine (thiol)-lyase: HUE88_08475.
- 2-Oxosuccinamate <=> Oxaloacetate. 2-Oxosuccinamate + H2O <=> Oxaloacetate + Ammonia (R00348, EC 3.5.1.3). Catalysed by omega-amidase: HUE88_00085.
- Acyl-[acyl-carrier protein] <=> trans-2,3-Dehydroacyl-[acyl-carrier protein]. Acyl-[acyl-carrier protein] + NADP+ <=> trans-2,3-Dehydroacyl-[acyl-carrier protein] + NADPH + H+ (R01404, EC 1.3.1.10). Catalysed by enoyl-[acyl-carrier protein] reductase I: fabI.
- Deoxycytidine <=> dCMP. dCMP + H2O <=> Deoxycytidine + Orthophosphate (R01664, EC 3.1.3.5). Catalysed by 5'/3'-nucleotidase: surE.
- (R)-S-Lactoylglutathione <=> (R)-Lactate. (R)-S-Lactoylglutathione + H2O <=> Glutathione + (R)-Lactate (R01736, EC 3.1.2.6). Catalysed by hydroxyacylglutathione hydrolase: HUE88_08070.
- 2-Keto-D-gluconic acid <=> D-Gluconic acid. D-Gluconic acid + FAD <=> 2-Keto-D-gluconic acid + FADH2 (R01741, EC 1.1.99.3). Catalysed by gluconate 2-dehydrogenase gamma chain: HUE88_00530.
- O-Acetyl-L-homoserine <=> L-Homoserine. Acetyl-CoA + L-Homoserine <=> CoA + O-Acetyl-L-homoserine (R01776, EC 2.3.1.31). Catalysed by homoserine O-acetyltransferase/O-succinyltransferase: HUE88_08480.
- O-Acetyl-L-homoserine <=> L-Homocysteine. O-Acetyl-L-homoserine + Thiosulfate + Thioredoxin + H+ <=> L-Homocysteine + Sulfite + Thioredoxin disulfide + Acetate (R02026). Catalysed by O-acetylhomoserine (thiol)-lyase: HUE88_08475.
- Arachidonate <=> Phosphatidylcholine. Phosphatidylcholine + H2O <=> 1-Acyl-sn-glycero-3-phosphocholine + Arachidonate (R01317, EC 3.1.1.4). Catalysed by phospholipase A1/A2: HUE88_00095.
- Nicotinamide-beta-riboside <=> Nicotinamide D-ribonucleotide. Nicotinamide D-ribonucleotide + H2O <=> Nicotinamide-beta-riboside + Orthophosphate (R02323, EC 3.1.3.5). Catalysed by 5'/3'-nucleotidase: surE.
- Nicotinamide D-ribonucleotide <=> NAD+. ATP + Nicotinamide D-ribonucleotide <=> Diphosphate + NAD+ (R00137, EC 2.7.7.18). Catalysed by nicotinate-nucleotide adenylyltransferase: nadD.
- Nicotinamide D-ribonucleotide <=> Nicotinate D-ribonucleotide. Nicotinamide D-ribonucleotide + H2O <=> Nicotinate D-ribonucleotide + Ammonia (R02322, EC 3.5.1.42). Catalysed by nicotinamide-nucleotide amidase: HUE88_08440.
- Deoxyuridine <=> dUMP. dUMP + H2O <=> Deoxyuridine + Orthophosphate (R02102, EC 3.1.3.5). Catalysed by 5'/3'-nucleotidase: surE.
- beta-D-Fructose 6-phosphate <=> alpha-D-Glucose 6-phosphate. alpha-D-Glucose 6-phosphate <=> beta-D-Fructose 6-phosphate (R02740, EC 5.3.1.9). Catalysed by glucose-6-phosphate isomerase: HUE88_02970, HUE88_11980.
- 3-Oxoacyl-[acyl-carrier protein] <=> (3R)-3-Hydroxyacyl-[acyl-carrier protein]. (3R)-3-Hydroxyacyl-[acyl-carrier protein] + NADP+ <=> 3-Oxoacyl-[acyl-carrier protein] + NADPH + H+ (R02767, EC 1.1.1.100). Catalysed by 3-oxoacyl-[acyl-carrier protein] reductase: fabG.
- (3R)-3-Hydroxyacyl-[acyl-carrier protein] <=> trans-2,3-Dehydroacyl-[acyl-carrier protein]. (3R)-3-Hydroxyacyl-[acyl-carrier protein] <=> trans-2,3-Dehydroacyl-[acyl-carrier protein] + H2O (R10208, EC 4.2.1.59). Catalysed by 3-hydroxyacyl-[acyl-carrier-protein] dehydratase: fabZ.
- UDP-N-acetylmuramoyl-L-alanine <=> UDP-N-acetylmuramoyl-L-alanyl-D-glutamate. ATP + UDP-N-acetylmuramoyl-L-alanine + D-Glutamate <=> ADP + Orthophosphate + UDP-N-acetylmuramoyl-L-alanyl-D-glutamate (R02783, EC 6.3.2.9). Catalysed by UDP-N-acetylmuramoylalanine--D-glutamate ligase: HUE88_02180.
- UDP-N-acetylmuramoyl-L-alanyl-gamma-D-glutamyl-L-lysine <=> UDPMurNAc(oyl-L-Ala-D-gamma-Glu-L-Lys-D-Ala-D-Ala). ATP + UDP-N-acetylmuramoyl-L-alanyl-gamma-D-glutamyl-L-lysine + D-Alanyl-D-alanine <=> ADP + Orthophosphate + UDPMurNAc(oyl-L-Ala-D-gamma-Glu-L-Lys-D-Ala-D-Ala) (R04573, EC 6.3.2.10). Catalysed by UDP-N-acetylmuramoyl-tripeptide--D-alanyl-D-alanine ligase: HUE88_04680.
- UDPMurNAc(oyl-L-Ala-D-gamma-Glu-L-Lys-D-Ala-D-Ala) <=> MurAc(oyl-L-Ala-D-gamma-Glu-L-Lys-D-Ala-D-Ala)-diphospho-undecaprenol. UDPMurNAc(oyl-L-Ala-D-gamma-Glu-L-Lys-D-Ala-D-Ala) + di-trans,poly-cis-Undecaprenyl phosphate <=> UMP + MurAc(oyl-L-Ala-D-gamma-Glu-L-Lys-D-Ala-D-Ala)-diphospho-undecaprenol (R05629, EC 2.7.8.13). Catalysed by phospho-N-acetylmuramoyl-pentapeptide-transferase: HUE88_02185.
- MurAc(oyl-L-Ala-D-gamma-Glu-L-Lys-D-Ala-D-Ala)-diphospho-undecaprenol <=> Undecaprenyl-diphospho-N-acetylmuramoyl-(N-acetylglucosamine)-L-alanyl-gamma-D-glutamyl-L-lysyl-D-alanyl-D-alanine. MurAc(oyl-L-Ala-D-gamma-Glu-L-Lys-D-Ala-D-Ala)-diphospho-undecaprenol + UDP-N-acetyl-alpha-D-glucosamine <=> Undecaprenyl-diphospho-N-acetylmuramoyl-(N-acetylglucosamine)-L-alanyl-gamma-D-glutamyl-L-lysyl-D-alanyl-D-alanine + UDP (R05662, EC 2.4.1.227). Catalysed by UDP-N-acetylglucosamine--N-acetylmuramyl-(pentapeptide) pyrophosphoryl-undecaprenol N-acetylglucosamine transferase: murG.
- XTP <=> Xanthosine 5'-phosphate. XTP + H2O <=> Xanthosine 5'-phosphate + Diphosphate (R02720, EC 3.6.1.66). Catalysed by XTP/dITP diphosphohydrolase: rdgB.
- Pantetheine <=> Pantetheine 4'-phosphate. ATP + Pantetheine <=> ADP + Pantetheine 4'-phosphate (R02971, EC 2.7.1.33). Catalysed by type III pantothenate kinase: HUE88_07895.
- UDP-N-acetylmuramoyl-L-alanine <=> UDP-N-acetylmuramate. ATP + UDP-N-acetylmuramate + L-Alanine <=> ADP + Orthophosphate + UDP-N-acetylmuramoyl-L-alanine (R03193, EC 6.3.2.8). Catalysed by UDP-N-acetylmuramate--alanine ligase: HUE88_08525.
- 2',3'-Cyclic AMP <=> 3'-AMP. 2',3'-Cyclic AMP + H2O <=> 3'-AMP (R03537, EC 3.1.4.16). Catalysed by 2',3'-cyclic-nucleotide 2'-phosphodiesterase: HUE88_02360.
- 3'-AMP <=> Adenosine. 3'-AMP + H2O <=> Adenosine + Orthophosphate (R01562, EC 3.1.3.6). Catalysed by 5'/3'-nucleotidase: surE.
- 2',3'-Cyclic UMP <=> 3'-UMP. 2',3'-Cyclic UMP + H2O <=> 3'-UMP (R03538, EC 3.1.4.16). Catalysed by 2',3'-cyclic-nucleotide 2'-phosphodiesterase: HUE88_02360.
- 3'-UMP <=> Uridine. 3'-UMP + H2O <=> Uridine + Orthophosphate (R01877, EC 3.1.3.6). Catalysed by 5'/3'-nucleotidase: surE.
- Carbamate <=> Carbamoyl phosphate. ATP + Carbamate <=> ADP + Carbamoyl phosphate (R01395, EC 6.3.5.5). Catalysed by carbamoyl-phosphate synthase large subunit: carB; carbamoyl-phosphate synthase small subunit: carA.
- D-Allose 6-phosphate <=> D-Allulose 6-phosphate (R09030, EC 5.3.1.6). Catalysed by ribose 5-phosphate isomerase B: rpiB.
- Hydrogen selenide <=> Selenophosphoric acid. ATP + Hydrogen selenide + H2O <=> AMP + Selenophosphoric acid + Orthophosphate (R03595, EC 2.7.9.3). Catalysed by selenide, water dikinase: selD (HUE88_08255).
- Selenophosphoric acid <=> L-Selenocysteinyl-tRNA(Sec). L-Seryl-tRNA(Sec) + Selenophosphoric acid <=> L-Selenocysteinyl-tRNA(Sec) + Orthophosphate (R08219, EC 2.9.1.1). Catalysed by L-seryl-tRNA(Ser) seleniumtransferase: HUE88_08265.
- Linoleate <=> Phosphatidylcholine. Phosphatidylcholine + H2O <=> 1-Acyl-sn-glycero-3-phosphocholine + Linoleate (R07064, EC 3.1.1.4). Catalysed by phospholipase A1/A2: HUE88_00095.
- Glutaminyl-tRNA <=> L-Glutamyl-tRNA(Gln). Glutaminyl-tRNA + L-Glutamate + Orthophosphate + ADP <=> L-Glutamyl-tRNA(Gln) + L-Glutamine + ATP + H2O (R03905, EC 6.3.5.7). Catalysed by aspartyl-tRNA(Asn)/glutamyl-tRNA(Gln) amidotransferase subunit A: gatA (HUE88_08450); aspartyl-tRNA(Asn)/glutamyl-tRNA(Gln) amidotransferase subunit B: gatB (HUE88_03980); aspartyl-tRNA(Asn)/glutamyl-tRNA(Gln) amidotransferase subunit C: gatC (HUE88_04455).
- 2',3'-Cyclic CMP <=> 3'-CMP. 2',3'-Cyclic CMP + H2O <=> 3'-CMP (R03929, EC 3.1.4.16). Catalysed by 2',3'-cyclic-nucleotide 2'-phosphodiesterase: HUE88_02360.
- 3'-CMP <=> Cytidine. 3'-CMP + H2O <=> Cytidine + Orthophosphate (R02370, EC 3.1.3.6). Catalysed by 5'/3'-nucleotidase: surE.
- L-Selenocystathionine <=> Selenohomocysteine. L-Selenocystathionine + H2O <=> Selenohomocysteine + Ammonia + Pyruvate (R04941, EC 4.4.1.13). Catalysed by cysteine-S-conjugate beta-lyase: HUE88_10585.
- Selenohomocysteine <=> L-Selenomethionine. Selenohomocysteine + 5-Methyltetrahydropteroyltri-L-glutamate <=> L-Selenomethionine + Tetrahydropteroyltri-L-glutamate (R09365, EC 2.1.1.13). Catalysed by 5-methyltetrahydrofolate--homocysteine methyltransferase: metH.
- L-Selenomethionine <=> Selenomethionyl-tRNA(Met). ATP + L-Selenomethionine + tRNA(Met) <=> AMP + Diphosphate + Selenomethionyl-tRNA(Met) (R04773, EC 6.1.1.10). Catalysed by methionyl-tRNA synthetase: metG (HUE88_06395).
- 2',3'-Cyclic GMP <=> Guanosine 3'-phosphate. 2',3'-Cyclic GMP + H2O <=> Guanosine 3'-phosphate (R05135, EC 3.1.4.16). Catalysed by 2',3'-cyclic-nucleotide 2'-phosphodiesterase: HUE88_02360.
- Guanosine 3'-phosphate <=> Guanosine. Guanosine 3'-phosphate + H2O <=> Guanosine + Orthophosphate (R02148, EC 3.1.3.6). Catalysed by 5'/3'-nucleotidase: surE.
- 1-(1-Alkenyl)-sn-glycero-3-phosphoethanolamine <=> O-1-Alk-1-enyl-2-acyl-sn-glycero-3-phosphoethanolamine. O-1-Alk-1-enyl-2-acyl-sn-glycero-3-phosphoethanolamine + H2O <=> 1-(1-Alkenyl)-sn-glycero-3-phosphoethanolamine + Carboxylate (R07379, EC 3.1.1.4). Catalysed by phospholipase A1/A2: HUE88_00095.
- (S)-2-Aminobutanoate <=> 2-Oxobutanoate. (S)-2-Aminobutanoate + 2-Oxoglutarate <=> 2-Oxobutanoate + L-Glutamate (R10991, EC 2.6.1.42). Catalysed by branched-chain amino acid aminotransferase: HUE88_12175.
- H. pylori KDO2-lipid IVA <=> Stearoyl-KDO2-lipid IVA. Octadecanoyl-[acyl-carrier protein] + H. pylori KDO2-lipid IVA <=> Stearoyl-KDO2-lipid IVA + Acyl-carrier protein (R12193, EC 2.3.1.-). Catalysed by Kdo2-lipid IVA lauroyltransferase/acyltransferase: HUE88_10300.
- Acyl-[acyl-carrier protein] <=> Acyl phosphate. Acyl-[acyl-carrier protein] + Orthophosphate <=> Acyl phosphate + Acyl-carrier protein (R12240, EC 2.3.1.274). Catalysed by phosphate acyltransferase: plsX (HUE88_01610).
- Acyl-[acyl-carrier protein] + Malonyl-[acyl-carrier protein] <=> 3-Oxoacyl-[acyl-carrier protein] + CO2 + Acyl-carrier protein (R02768, EC 2.3.1.179). Catalysed by 3-oxoacyl-[acyl-carrier-protein] synthase II: HUE88_02205.

[Other genes on the map]
- ccoN (HUE88_12700): cytochrome-c oxidase, cbb3-type subunit I [K00404; EC 7.1.1.9]
- HUE88_13170: hypothetical protein [K00404; EC 7.1.1.9]
- ccoO (HUE88_12695): cytochrome-c oxidase, cbb3-type subunit II [K00405]
- HUE88_12685: c-type cytochrome [K00406]
- HUE88_12690: CcoQ/FixQ family Cbb3-type cytochrome c oxidase assembly chaperone [K00407]
- petA (HUE88_12510): ubiquinol-cytochrome c reductase iron-sulfur subunit [K00411; EC 7.1.1.8]
- HUE88_12505: cytochrome bc complex cytochrome b subunit [K00412]
- HUE88_12500: cytochrome c1 [K00413]
- HUE88_03970: F0F1 ATP synthase subunit A [K02108]
- HUE88_03650: F0F1 ATP synthase subunit B' [K02109]
- HUE88_03655: F0F1 ATP synthase subunit B [K02109]
- HUE88_10890: F0F1 ATP synthase subunit C [K02110]
- atpA (HUE88_03665): F0F1 ATP synthase subunit alpha [K02111; EC 7.1.2.2, 7.2.2.1]
- atpD (HUE88_03675): F0F1 ATP synthase subunit beta [K02112; EC 7.1.2.2, 7.2.2.1]
- HUE88_03660: F0F1 ATP synthase subunit delta [K02113]
- HUE88_03680: F0F1 ATP synthase subunit epsilon [K02114]
- HUE88_03670: F0F1 ATP synthase subunit gamma [K02115]
- waaC (HUE88_09895): lipopolysaccharide heptosyltransferase I [K02841; EC 2.4.99.23]
- waaF (HUE88_09915): lipopolysaccharide heptosyltransferase II [K02843; EC 2.4.99.24]
- HUE88_09850: hypothetical protein [K02847; EC 2.4.99.26]
- HUE88_11270: penicillin-binding protein 2 [K03587; EC 3.4.16.4]
- HUE88_01135: FAD-dependent oxidoreductase [K03885; EC 1.6.5.9]
- HUE88_12250: PBP1A family penicillin-binding protein [K05366; EC 2.4.99.28, 3.4.16.4]
- mrdA (HUE88_06445): penicillin-binding protein 2 [K05515; EC 3.4.16.4]
- HUE88_09935: cytochrome C [K08738]
- HUE88_12375: c-type cytochrome [K08738]

[Modules complete in this genome]
- Valine/isoleucine biosynthesis, pyruvate => valine / 2-oxobutanoate => isoleucine (M00019)
- Cysteine biosynthesis, serine => cysteine (M00021)
- Shikimate pathway, phosphoenolpyruvate + erythrose-4P => chorismate (M00022)
- Tryptophan biosynthesis, chorismate => tryptophan (M00023)
- Histidine biosynthesis, PRPP => histidine (M00026)
- Ornithine biosynthesis, glutamate => ornithine (M00028)
- Adenine ribonucleotide biosynthesis, IMP => ADP,ATP (M00049)
- Guanine ribonucleotide biosynthesis, IMP => GDP,GTP (M00050)
- Pyrimidine ribonucleotide biosynthesis, UMP => UDP/UTP,CDP/CTP (M00052)
- Cytochrome c oxidase, cbb3-type (M00156)
- Deoxyribonucleotide biosynthesis, ADP/GDP/CDP/UDP => dATP/dGTP/dCTP/dUTP (M00053)
- beta-Oxidation, acyl-CoA synthesis (M00086)
- CMP-KDO biosynthesis, ribulose-5P => CMP-KDO (M00063)
- ADP-LDmanHep biosynthesis, sedoheptulose-7P => ADP-LDmanHep (M00064)
- NADH:quinone oxidoreductase, prokaryotes (M00144)
- Citrate cycle, first carbon oxidation, oxaloacetate => 2-oxoglutarate (M00010)
- Citrate cycle, second carbon oxidation, 2-oxoglutarate => oxaloacetate (M00011)
- Glycolysis, core module involving three-carbon compounds (M00002)
- Gluconeogenesis, oxaloacetate => fructose-6P (M00003)
- PRPP biosynthesis, ribose-5P => PRPP (M00005)
- NAD biosynthesis, aspartate => quinolinate => NAD (M00115)
- Citrate cycle (TCA cycle, Krebs cycle) (M00009)
- Proline biosynthesis, glutamate => proline (M00015)
- Lysine biosynthesis, succinyl-DAP pathway, aspartate => lysine (M00016)
- Threonine biosynthesis, aspartate => homoserine => threonine (M00018)
- Coenzyme A biosynthesis, pantothenate => CoA (M00120)
- Heme biosynthesis, plants and bacteria, glutamate => heme (M00121)
- Biotin biosynthesis, pimeloyl-ACP/CoA => biotin (M00123)
- Reductive citrate cycle (Arnon-Buchanan cycle) (M00173)
- Cytochrome bc1 complex respiratory unit (M00151)
- Assimilatory nitrate reduction, nitrate => ammonia (M00531)
- Dissimilatory nitrate reduction, nitrate => ammonia (M00530)
- Sulfur oxidation, SOX system, thiosulfate => sulfate (M00595)
- Isoleucine biosynthesis, threonine => 2-oxobutanoate => isoleucine (M00570)
- F-type ATPase, prokaryotes and chloroplasts (M00157)
- Phosphate acetyltransferase-acetate kinase pathway, acetyl-CoA => acetate (M00579)
- Leucine biosynthesis, 2-oxoisovalerate => 2-oxoisocaproate (M00432)
- Fatty acid biosynthesis, elongation (M00083)
- Pyruvate oxidation, pyruvate => acetyl-CoA (M00307)
- Phosphatidylethanolamine (PE) biosynthesis, PA => PS => PE (M00093)
- Nitrogen fixation, nitrogen => ammonia (M00175)
- Arginine biosynthesis, ornithine => arginine (M00844)
- Siroheme biosynthesis, glutamyl-tRNA => siroheme (M00846)
- dTDP-L-Rha biosynthesis, Glc-1P => dTDP-L-Rha (M00793)
- Molybdenum cofactor biosynthesis, GTP => molybdenum cofactor (M00880)
- Menaquinone biosynthesis, modified futalosine pathway (M00931)
- UDP-GlcNAc biosynthesis, prokaryotes, Fru-6P => UDP-GlcNAc (M00909)
- UDP-MurNAc biosynthesis, Fru-6P => UDP-MurNAc (M00995)
- PreQ1 biosynthesis, GTP => 7-Aminomethyl-7-deazaguanine (M00988)
- UDP-GlcA/GalA biosynthesis, UDP-Glc => UDP-GlcA => UDP-GalA (M00999)
- UDP-ManNAcA biosynthesis, UDP-GlcNAc => UDP-ManNAcA (M01014)
- UDP-MurNAc biosynthesis, anhMurNAc => UDP-MurNAc (M00996)
